A KEGG organism pathway
Organism: Serratia sp. AS13 (Prokaryotes > Bacteria > Enterobacteria > Serratia)
Derived from the reference map by orthology, which does not show that the pathway is active here.

Reactions:
  Digalactosylceramide => Galactosylceramide. Digalactosylceramide + H2O <=> Galactosylceramide + D-Galactose (R04019, EC 3.2.1.22). Catalysed by alpha-galactosidase: SerAS13_3180.
  Glucosylceramide => N-Acylsphingosine. Glucosylceramide + H2O <=> D-Glucose + N-Acylsphingosine (R01498, EC 3.2.1.45). Catalysed by glucosylceramidase: SerAS13_2179.
  Lactosylceramide => Glucosylceramide. Lactosylceramide + H2O <=> Glucosylceramide + D-Galactose (R03355, EC 3.2.1.23). Catalysed by beta-galactosidase: SerAS13_3262.
  Gangliotriaosylceramide-II3 sulfate => Lactosylceramide sulfate. Gangliotriaosylceramide-II3 sulfate + H2O <=> Lactosylceramide sulfate + N-Acetyl-D-galactosamine (R12963, EC 3.2.1.52). Catalysed by hexosaminidase: SerAS13_0479, SerAS13_1204.
  Globoside => alpha-D-Galactosyl-(1->4)-beta-D-galactosyl-(1->4)-beta-D-glucosyl-(1<->1)-ceramide. alpha-D-Galactosyl-(1->4)-beta-D-galactosyl-(1->4)-beta-D-glucosyl-(1<->1)-ceramide + N-Acetyl-D-galactosamine <=> Globoside + H2O (R04184, EC 3.2.1.52). Catalysed by hexosaminidase: SerAS13_0479, SerAS13_1204.
  alpha-D-Galactosyl-(1->4)-beta-D-galactosyl-(1->4)-beta-D-glucosyl-(1<->1)-ceramide => Lactosylceramide. alpha-D-Galactosyl-(1->4)-beta-D-galactosyl-(1->4)-beta-D-glucosyl-(1<->1)-ceramide + H2O <=> D-Galactose + Lactosylceramide (R03618, EC 3.2.1.22). Catalysed by alpha-galactosidase: SerAS13_3180.
  N-Acetyl-D-galactosaminyl-(N-acetylneuraminyl)-D-galactosyl-D-glucosylceramide => GM3. N-Acetyl-D-galactosaminyl-(N-acetylneuraminyl)-D-galactosyl-D-glucosylceramide + H2O <=> GM3 + N-Acetyl-D-galactosamine (R04586, EC 3.2.1.52). Catalysed by hexosaminidase: SerAS13_0479, SerAS13_1204.
  GA2 => Lactosylceramide. GA2 + H2O <=> Lactosylceramide + N-Acetyl-D-galactosamine (R03492, EC 3.2.1.52). Catalysed by hexosaminidase: SerAS13_0479, SerAS13_1204.
  D-Glucosylsphingosine => Sphingosine. D-Glucosylsphingosine + H2O <=> D-Glucose + Sphingosine (R13178, EC 3.2.1.45). Catalysed by glucosylceramidase: SerAS13_2179.

Name of this pathway: Sphingolipid metabolism - Serratia sp. AS13
KEGG pathway sra00600
Class: Metabolism > Lipid metabolism
